AA4 (Toepfer-Lab/C7-maize-syncom), a genome-scale metabolic model of an organism or community that the file does not name: subsystems with one or two reactions
The model file names no subsystems; reactions are grouped by the subsystem or pathway that their identifiers have in BiGG, VMH, KEGG or MetaCyc, so a group may be only a fragment of its pathway.

- 2-Oxoglutarate + H+ + Isochorismate <=> 2-Succinyl-6-hydroxy-2,4-cyclohexadiene-1-carboxylate + CO2 + Pyruvate in the cytosol. 2 succinyl 6 hydroxy 2 4 cyclohexadiene 1 carboxylate synthase (EC 2.2.1.9, 2.5.1.64, 4.1.1.71, 4.1.3.-, 4.2.99.20), no gene assigned.
Subsystem: Ubiquinone and other terpenoid-quinone biosynthesis

- CoA + 3-Oxoadipyl-CoA => Acetyl-CoA + Succinyl-CoA in the cytosol. 3-oxoadipyl-CoA thiolase (EC 2.3.1.16, 2.3.1.174), encoded by WP_020883759.1 or WP_079231073.1 or WP_079231139.1.
Subsystem: Benzoate degradation

- 4-Aminobutanal + H2O + NADP+ <=> 4-Aminobutanoate + 2 H+ + NADPH in the cytosol. 4-Aminobutyraldehyde:NAD+ oxidoreductase (EC 1.2.1.3), encoded by WP_047956079.1 or WP_079231441.1.
Subsystem: Urea cycle and metabolism of amino groups

- 6 Aminopenicillanic acid [extracellular space] <=> 6 Aminopenicillanic acid [periplasm]. 6 aminopenicillanic acid transport via outer membrane porin, encoded by WP_014168769.1 or WP_020883165.1 or WP_068794672.1.
- Penicillin G C16H18N2O4S [extracellular space] <=> Penicillin G C16H18N2O4S [periplasm]. Penicillin transport via outer membrane porin, encoded by WP_014168769.1 or WP_020883165.1 or WP_068794672.1.
Subsystem: penicillin breakdown

- H2O + Lactose-6-phosphate <=> D-Galactose 6-phosphate + D-Glucose in the cytosol. 6-phospho-beta-galactosidase, encoded by WP_079232029.1.
Subsystem: Galactose metabolism

- (S)-2-Acetolactate + H+ => R Acetoin + CO2 in the cytosol. Acetolactate decarboxylase (EC 4.1.1.5), encoded by WP_025204708.1.
Subsystem: Carbohydrate Metabolism

- 2-(alpha-Hydroxyethyl)thiamine diphosphate + Pyruvate => (S)-2-Acetolactate + Thiamine diphosphate in the cytosol. Acetolactate synthase (step 2), encoded by WP_040018857.1.
Subsystem: Amino acid metabolism: Valine, Leucine and Isoleucine biosynthesis

- NAD+ + Palmitoyl-CoA (n-C16:0CoA) <=> H+ + Trans-Hexadec-2-enoyl-CoA + NADH in the cytosol. Acyl-CoA dehydrogenase (hexadecanoyl-CoA), encoded by WP_079231382.1.
- Acetyl-CoA + 17 H+ + 6 Malonyl CoA + 12 NADPH => 6 CO2 + 7 CoA + 5 H2O + 12 NADP+ + Tetradecanoate (n-C14:0) in the cytosol. B-ketoacyl synthetase (n-C14:0) (EC 2.3.1.41), encoded by WP_020883205.1 and WP_079231599.1.
Subsystem: Lipids

- FMN + H2O => Phosphate + Riboflavin in the cytosol. Acid phosphatase (FMN) (EC 3.1.3.102, 3.1.3.2), encoded by WP_014168878.1 or WP_014172133.1 or WP_020884881.1 or WP_047742893.1.
Subsystem: Riboflavin metabolism

- Acyl carrier protein + H2O => Apoprotein + 2 H+ + Pantetheine 4'-phosphate in the cytosol. [acyl-carrier-protein] phosphodiesterase (EC 3.1.4.14), encoded by WP_025204253.1.
- Adenosyl cobinamide + H2O <=> Adenosyl-cobyric acid + 1-Aminopropan-2-ol in the cytosol. MNXR85327 (EC 3.5.1.90), no gene assigned.
Subsystem: Vitamins & Cofactor Biosynthesis

- Adenosyl-cobyric acid + D-1-Aminopropan-2-ol O-phosphate + ATP => Adenosyl cobinamide phosphate + ADP + H+ + Phosphate in the cytosol. Adenosylcobinamide-phosphate synthase (EC 6.3.1.10), no gene assigned.
Subsystem: Vitamins and Cofactor Biosynthesis

- ATP + H+ + Selenate => Adenylylselenate + Diphosphate in the cytosol. Selenate adenylyltransferase (EC 2.7.7.4), no gene assigned.
- Adenylylselenate + ATP => 3'-Phosphoadenylylselenate + ADP + H+ in the cytosol. Adenylyl-selenate kinase (EC 2.7.1.25), no gene assigned.
Subsystem: Selenoamino acid metabolism

- Acetamide [extracellular space] => Acetamide [cytosol]. Acetamide transport, extracellular, no gene assigned.
- Biotin [cytosol] <=> Biotin [extracellular space]. Release of biotin across the basolatral membrane, no gene assigned.
Subsystem: Transport of unknown mechanism

- Pyruvate + 2-Aminoethylphosphonate => L-Alanine + Phosphonoacetaldehyde in the cytosol. 2 aminoethylphosphonate pyruvate transaminase (EC 2.6.1.37), no gene assigned.
Subsystem: aminophosphonate metabolism

- 5-amino-1-(5-phospho-D-ribosyl)imidazole + H2O => 4-Amino-5-hydroxymethyl-2-methylpyrimidine + Glycolaldehyde + 0.5 O2 + Phosphate in the cytosol. 4 amino 5 hydroxymethyl 2 methylpyrimidine synthetase, encoded by WP_014170957.1 or WP_079231908.1.
Subsystem: Coenzymes and prosthetic groups

- 5-amino-1-(5-phospho-D-ribosyl)imidazole + CO2 <=> 5-amino-1-(5-phospho-D-ribosyl)imidazole-4-carboxylate + H+ in the cytosol. Phosphoribosylaminoimidazole carboxylase (EC 4.1.1.21), encoded by WP_079231871.1.
Subsystem: IMP Biosynthesis

- 2-Oxoglutarate + D-Alanine <=> D-Glutamate + Pyruvate in the cytosol. D-alanine transaminase (EC 2.6.1.21), encoded by WP_131828549.1.
Subsystem: Stickland Reaction

- H2O + Indole 3 acetaldehyde + NAD+ => 2 H+ + Indole 3 acetate + NADH in the cytosol. Aldehyde dehydrogenase (indole-3-acetaldehyde, NAD) (EC 1.2.1.3), encoded by WP_047956079.1.
- 2-Oxoglutarate + L-Tryptophan <=> L-Glutamate + Indolepyruvate in the cytosol. Tryptophan transaminase (EC 2.6.1.27), encoded by WP_032679391.1.
Subsystem: Tryptophan metabolism

- L-Aspartate + NAD+ => 2 H+ + Iminoaspartate + NADH in the cytosol. L-aspartate oxidase (EC 1.4.1.21), encoded by WP_020883712.1.
- L-Aspartate + NADP+ => 2 H+ + Iminoaspartate + NADPH in the cytosol. L-aspartate oxidase (EC 1.4.1.21), encoded by WP_020883712.1.
Subsystem: Nicotinate and nicotinamide metabolism

- 2 Hydrogen peroxide => 2 H2O + O2 in the cytosol. Catalase (EC 1.11.1.21, 1.11.1.6), encoded by WP_020884190.1 or WP_073397777.1 or WP_079231142.1.
- 2 H+ + 2 Superoxide anion => Hydrogen peroxide + O2 in the cytosol. Superoxide dismutase (EC 1.15.1.1), encoded by WP_014833772.1 or WP_020884341.1.
Subsystem: ROS Detoxification

- H2O [cytosol] + 4 UDPglucose [cytosol] => Cellulose (n=4 repeating units) [periplasm] + 4 H+ [cytosol] + 4 UDP [cytosol]. Cellulose synthase  UDP forming, encoded by WP_025202799.1 and WP_079231588.1 and WP_079231589.1.
- Cellulose (n=4 repeating units) + H2O => 2 Cellobiose in the periplasm. Endo 1 4 D glucanase cellolose, encoded by WP_020884485.1.
Subsystem: Cell Envelope Biosynthesis, Cellulose Metabolism

- Cellobiose [extracellular space] + 2 H+ [cytosol] + Phosphoenolpyruvate [cytosol] => Cellobiose 6 phosphate C12H21O14P [cytosol] + Pyruvate [cytosol]. CELLBpts_2, encoded by WP_014168008.1 or WP_014171497.1 or WP_014171498.1 or (WP_014830072.1 and WP_020884903.1).
- Phosphoenolpyruvate [cytosol] + Alpha D-glucose [extracellular space] => Pyruvate [cytosol] + Alpha-D-glucose 6 phosphate [cytosol]. GLCADpts, encoded by WP_063924705.1 or WP_079231343.1.
Subsystem: PEP-dependent transporter

- Cellobiose + Phosphate <=> D-Glucose 1-phosphate + D-Glucose in the cytosol. Cellobiose phosphorylase (EC 2.4.1.20), encoded by WP_014170302.1.
Subsystem: Cellulose Metabolism

- Hydrogen cyanide + Thiosulfate => H+ + Sulfite + Thiocyanate in the cytosol. Cyanide sulfurtransferase (EC 2.8.1.1), encoded by WP_014168077.1 or WP_020884562.1 or WP_032678689.1 or WP_079231742.1.
Subsystem: Sulfite metabolism

- FAD + H2O + D-Methionine => FADH2 + Ammonium + 2-keto-4-methylthiobutyrate in the cytosol. D Amino acid dehydrogenase  D met, no gene assigned.
- L-Cysteine <=> D-Cysteine in the cytosol. Cysteine racemase, no gene assigned.
Subsystem: Alternate Carbon and Nitrogen source, D Amino acids Metabolism

- L-2,4-Diaminobutanoate + 2-Oxoglutarate + H+ <=> L-Aspartate 4-semialdehyde + L-Glutamate in the cytosol. DABA aminotransferase, no gene assigned.
Subsystem: Alternate Carbon and Nitrogen source, Ectoine Metabolism

- 2 H+ + 2 NADPH + 2 O2 + Phosphatidylglycerol (dihexadecanoyl, n-C16:0) => 4 H2O + 2 NADP+ + Phosphatidylglycerol (dihexadec-9-enoyl, n-C16:1) in the cytosol. PG160 desaturase  pg C160  pg C161d9, no gene assigned.
Subsystem: Fatty acid biosynthesis

- CoA + 2 H2O + 1,2-Dihydroxy-1,2-dihydrophenylacetyl-CoA => (3S)-3-Hydroxyadipyl-CoA + Acetyl-CoA + H+ + Hydrogen in the cytosol. 1,2-Dihydroxy-1,2-dihydrophenylacetyl-CoA Hydratase/Isomerase/Ketothiolase complex, encoded by WP_025204280.1 and WP_079231073.1 and WP_079231076.1.
- (3S)-3-Hydroxyadipyl-CoA => Hydrogen + 3-Oxoadipyl-CoA in the cytosol. 3-hydroxyadipyl-CoA dehydrogenase, encoded by WP_014169929.1.
Subsystem: Phenylacetyl-CoA pathway

- D-2,3-Diketo 4-deoxy-epi-inositol + H2O => 2-Deoxy-5-keto-D-gluconic acid + H+ in the cytosol. D-2,3-Diketo 4-deoxy-epi-inositol dehydratase (EC 3.7.1), encoded by WP_063156696.1 and WP_079231782.1.
- CoA + Malonate semialdehyde + NAD+ => Acetyl-CoA + CO2 + NADH in the cytosol. Methylmalonate-semialdehyde dehydrogenase (malonic semialdehyde) (EC 1.2.1.18, 1.2.1.27), encoded by WP_079231781.1.
Subsystem: Inositol Metabolism

- 5,6-dihydrouracil + NADP+ <=> H+ + NADPH + Uracil in the cytosol. Dihydrouracil dehydrogenase (NADP) (EC 1.3.1.2), encoded by WP_014168209.1.
Subsystem: Pyrimidine catabolism

- 2,3-diketo-5-methylthio-1-phosphopentane + H2O => 1,2-Dihydroxy-5-(methylthio)pent-1-en-3-one + Phosphate in the cytosol. Enolase-phosphatase E1 (EC 3.1.3.77), encoded by WP_041162485.1.
Subsystem: Methionine Salvage

- ATP + CoA + Octanoate (n-C8:0) => AMP + Octanoyl-CoA (n-C8:0CoA) + Diphosphate in the cytosol. Fatty-acid--CoA ligase (octanoate) (EC 6.2.1.3), no gene assigned.
Subsystem: Fatty acid activation

- D-Fructose 1-phosphate <=> Dihydroxyacetone phosphate + D-Glyceraldehyde in the cytosol. D Fructose 1 phosphate D glyceraldehyde 3 phosphate lyase (EC 4.1.2.13), encoded by WP_025206378.1.
- NAD+ + D-Sorbitol => D-Fructose + H+ + NADH in the cytosol. D sorbitol dehydrogenase  D fructose producing (EC 1.1.1.14, 1.1.1.15), encoded by WP_079230934.1.
Subsystem: Fructose and mannose metabolism

- Formate + NAD+ => CO2 + NADH in the cytosol. Formate dehydrogenase (EC 1.2.1.2), encoded by WP_014172233.1 or WP_020883973.1 or WP_068794541.1 or WP_079230865.1.
Subsystem: Methane metabolism

- Glutaryl-CoA mitochondria <=> Crotonoyl-CoA + H+ + CO2 in the cytosol. GCDH, no gene assigned.
Subsystem: Lysine degradation

- Adenosyl cobinamide + GTP <=> Adenosyl cobinamide phosphate + GDP + H+ in the cytosol. GDOCBIK, no gene assigned.
Subsystem: Vitamin B12 and protoheme metabolism

- D-Glucarate [extracellular space] + H+ [extracellular space] => D-Glucarate [cytosol] + H+ [cytosol]. D-glucarate transport via proton symport, reversible, encoded by WP_032678819.1.
Subsystem: Putative Transporters

- H2O + Xylan (4 backbone units, 1 glcur side chain) <=> D-Glucuronate + Xylotetraose in the cytosol. Alpha-glucuronidase, de-branching xylan, no gene assigned.
- 3 H2O + Xylotetraose <=> 4 D-Xylose in the cytosol. Exo-xylosidase, encoded by WP_079231133.1.
Subsystem: Xylan Metabolism

- Glycolate + O2 => Glyoxylate + Hydrogen peroxide in the cytosol. Glycolate oxidase (EC 1.1.3.15), encoded by WP_079231132.1.
- (R)-3-Hydroxybutyryl-CoA <=> Crotonoyl-CoA + H2O in the cytosol. (3R)-3-Hydroxybutanoyl-CoA hydro-lyase (EC 4.2.1.55), encoded by WP_040018857.1.
Subsystem: Glyoxylate and dicarboxylate metabolism

- Glycylglycine + H2O => 2 Glycine in the cytosol. Hydrolysis of glycylycine for uptake, encoded by WP_079231787.1.
Subsystem: Alternate Carbon and Nitrogen source, Dipeptide Metabolism

- 2 Reduced glutathione + Hydrogen peroxide => Oxidized glutathione + 2 H2O in the cytosol. Glutathione peridoxase (EC 1.11.1.9), encoded by WP_014169696.1 or WP_079231316.1.
- Reduced glutathione + H2O => Cys Gly + L-Glutamate in the cytosol. Glutathione hydralase (periplasmic) (EC 3.4.19.13), encoded by WP_079231183.1.
Subsystem: Glutathione metabolism

- 2-Hydroxyhepta-2-4-dienedioate <=> 2-Oxohept-3-ene-1,7-dioate in the cytosol. 2-hydroxyhepta-2,4-diene-1,7-dioate isomerase, encoded by WP_014171588.1 or WP_078774307.1.
- 2-Oxohept-3-ene-1,7-dioate + H2O => 2,4-Dihydroxyhept-2-enedioate in the cytosol. 2-oxo-hept-3-ene-1,7-dioate hydratase (EC 4.2.1.-), encoded by WP_014168488.1.
Subsystem: Tyrosine metabolism

- Hydroxymethylglutaryl CoA => Acetoacetate + Acetyl-CoA in the cytosol. Hydroxymethylglutaryl-CoA lyase (EC 4.1.3.4), no gene assigned.
Subsystem: Terpenoid backbone biosynthesis

- Hydrogen [cytosol] + 2 H+ [cytosol] + Menaquinone 8 [cytosol] => 2 H+ [extracellular space] + Menaquinol 8 [cytosol]. Hydrogenase (menaquinone8: 2 protons), encoded by WP_014171375.1.
Subsystem: Energy Metabolism

- Myo-Inositol + NAD+ => 2-Inosose + H+ + NADH in the cytosol. Inositol 2-dehydrogenase (EC 1.1.1.18), encoded by WP_020883044.1 or WP_050737589.1.
- Acetoacetate + Succinyl-CoA <=> Acetoacetyl-CoA + Succinate in the cytosol. 3-oxoacid CoA-transferase (Succinyl-CoA: acetoacetate) (EC 2.8.3.5), encoded by WP_032677981.1 and WP_079231138.1.
Subsystem: Central Metabolism

- Acetyl-CoA + 20 H+ + 7 Malonyl CoA + 14 NADPH => 7 CO2 + 8 CoA + 6 H2O + Hexadecanoate (n-C16:0) + 14 NADP+ in the cytosol. B-ketoacyl synthetase (palmitate, n-C16:0) (EC 2.3.1.41, 2.3.1.85), encoded by WP_020883205.1 and WP_079231599.1.
Subsystem: Fatty acid elongation

- 3-Methylbut-2-enoyl-CoA + ATP + Bicarbonate => 3-Methylglutaconyl-CoA + ADP + Phosphate + H+ in the cytosol. MCTC_1, encoded by WP_025204256.1.
- 3-Methylglutaconyl-CoA + H2O <=> Hydroxymethylglutaryl CoA in the cytosol. Methylglutaconyl-CoA hydratase (EC 4.2.1.18), no gene assigned.
Subsystem: Valine, leucine and isoleucine degradation

- L-Methionine <=> D-Methionine in the cytosol. METRR, no gene assigned.
Subsystem: Cysteine and methionine metabolism

- D-Glucose 6-phosphate => 1D-myo-Inositol 1-phosphate in the cytosol. Myo Inositol 1 phosphate synthase (EC 5.5.1.4), no gene assigned.
Subsystem: Inositol phosphate metabolism

- Nitrite [cytosol] <=> Nitrite [extracellular space]. Nitrite transport, extracellular, encoded by WP_014172063.1.
Subsystem: Channel-type facilitator

- H+ + Ammonia <=> Ammonium in the cytosol. Ammomnium proton dissociation, spontaneous (no gene).
Subsystem: Other

- Nitrate [extracellular space] <=> Nitrate [cytosol]. Nitrate transport, extracellular, encoded by WP_014172063.1.
Subsystem: NO3 transport

- ATP + H2O => ADP + H+ + Phosphate in the cytosol. Nucleoside-triphosphatase (ATP) (EC 3.6.1.15, 3.6.1.3, 3.6.1.5, 3.6.1.8, 3.6.3.1, 3.6.3.10, 3.6.3.11, 3.6.3.12, 3.6.3.14, 3.6.3.15, 3.6.3.16, 3.6.3.17, 3.6.3.18, 3.6.3.19, 3.6.3.2, 3.6.3.20, 3.6.3.21, 3.6.3.22, 3.6.3.23, 3.6.3.24, 3.6.3.25, 3.6.3.26, 3.6.3.27, 3.6.3.28, 3.6.3.29, 3.6.3.3, 3.6.3.30, 3.6.3.31, 3.6.3.32, 3.6.3.33, 3.6.3.34, 3.6.3.35, 3.6.3.36, 3.6.3.37, 3.6.3.38, 3.6.3.39, 3.6.3.4, 3.6.3.40, 3.6.3.41, 3.6.3.42, 3.6.3.43, 3.6.3.44, 3.6.3.46, 3.6.3.47, 3.6.3.48, 3.6.3.49, 3.6.3.5, 3.6.3.50, 3.6.3.51, 3.6.3.52, 3.6.3.53, 3.6.3.54, 3.6.3.6, 3.6.3.7, 3.6.3.8, 3.6.3.9, 3.6.4.1, 3.6.4.10, 3.6.4.11, 3.6.4.12, 3.6.4.13, 3.6.4.2, 3.6.4.3, 3.6.4.4, 3.6.4.5, 3.6.4.6, 3.6.4.7, 3.6.4.8, 3.6.4.9), encoded by WP_014168568.1 or WP_020882951.1 or WP_079231775.1.
- ATP + H2O => ADP + H+ + Phosphate in the cytosol. ATP maintenance requirement (EC 3.6.1.15, 3.6.1.3, 3.6.1.5), no gene assigned.
Subsystem: Biomass and maintenance functions

- N2-Acetyl-L-ornithine + L-Glutamate <=> N-Acetyl-L-glutamate + Ornithine in the cytosol. Ornithine transacetylase (EC 2.3.1.35), no gene assigned.
- L-Cysteate + H+ => CO2 + Taurine in the cytosol. Sulfinoalanine decarboxylase (EC 4.1.1.15, 4.1.1.29), no gene assigned.
Subsystem: Amino acids and related molecules

- ATP [cytosol] + H2O [cytosol] + Ornithine [extracellular space] => ADP [cytosol] + H+ [cytosol] + Ornithine [cytosol] + Phosphate [cytosol]. Ornithine transport via ABC system (EC 3.6.3.21), encoded by WP_020884739.1.
Subsystem: ORN transport

- 3 H+ + Phosphoenolpyruvate <=> 3-Phosphonopyruvate in the cytosol. PPPM, no gene assigned.
- 3-Phosphonopyruvate <=> Phosphonoacetaldehyde + CO2 + 2 H+ in the cytosol. P3PCL, no gene assigned.
Subsystem: Phosphonate and phosphate metabolism

- H2O + O2 + Phenethylamine => Hydrogen peroxide + Ammonium + Phenylacetaldehyde in the cytosol. Phenethylamine oxidase (EC 1.4.3.21, 1.4.3.22, 1.4.3.4, 1.4.3.6), encoded by WP_079230916.1.
- Hydrogen + O2 + Phenylacetyl-CoA => 1,2-Dihydroxy-1,2-dihydrophenylacetyl-CoA in the cytosol. Phenylacetyl-CoA oxygenase/reductase, encoded by WP_003857353.1 and WP_014169925.1 and WP_025204284.1 and WP_040017387.1 and WP_079231075.1.
Subsystem: Phenylalanine metabolism

- O2 + L-Phenylalanine + Tetrahydromonapterin => Dihydromonapterin + H2O + L-Tyrosine in the cytosol. L Phenylalanine tetrahydrobiopterinoxygen oxidoreductase  Tetrahydromonapterin, no gene assigned.
Subsystem: Aromatic Compounds Degradation, Homogentisate pathway

- H+ + Phenylpyruvate => CO2 + Phenylacetaldehyde in the cytosol. Phenylpyruvate decarboxylase (EC 4.1.1.-, 4.1.1.43), encoded by WP_049021789.1.
Subsystem: Aromatic Compounds Degradation, Phenylacetyl CoA Catabolom

- Alpha-D-Ribose 5-phosphate + Uracil => H2O + Pseudouridine 5 phosphate in the cytosol. Pseudouridylate synthase, encoded by WP_014171235.1.
Subsystem: Translation

- H2O + Raffinose => D-Fructose + Melibiose in the cytosol. Raffinose hydrolyzing enzyme (EC 3.2.1.26), encoded by WP_079231448.1 or WP_079231450.1.
Subsystem: Raffinose Metabolism

- H+ [extracellular space] + D-Sorbitol [extracellular space] => H+ [cytosol] + D-Sorbitol [cytosol]. D sorbitol transport in via proton symport, encoded by WP_014168649.1.
Subsystem: Secondary transporters

- 2 H+ + 2 Superoxide anion => Hydrogen peroxide + O2 in the periplasm. Superoxide dismutase (EC 1.15.1.1), encoded by WP_047366453.1.
Subsystem: superoxide radicals degradation

- H+ + NADPH + Succinyl-CoA <=> CoA + NADP+ + Succinic semialdehyde in the cytosol. Succinyl-coA reductase (NADPH) (EC 1.2.1.76), encoded by WP_049021928.1.
Subsystem: Oxidoreduction of electron transfer metabolites

- H2O + UDP-N-acetyl-D-glucosamine <=> N-Acetyl-D-mannosamine + H+ + UDP in the cytosol. UDP-N-acetyl-D-glucosamine 2-epimerase (Hydrolysis) (EC 3.2.1.183, 5.1.3.14, 5.1.3.7), no gene assigned.
Subsystem: Aminosugar metabolism

- H2O + 2 H+ + Urea => CO2 + 2 Ammonium in the cytosol. Urease (EC 3.5.1.5), encoded by (WP_003862556.1 and WP_020883624.1 and WP_044866683.1) or (WP_014171660.1 and WP_032680263.1 and WP_049023872.1 and WP_079231672.1 and WP_079231673.1).
Subsystem: UREA CYCLE

- 2 H2O + O2 + Urate => Allantoin + CO2 + Hydrogen peroxide in the cytosol. Uricase (EC 1.7.3.3), encoded by WP_014169459.1 and WP_049022584.1 and WP_079231187.1.
Subsystem: Nucleotides and nucleic acids